Biosynthesis of amino acids - Cupriavidus pauculus
KEGG pathway cpau01230
Organism: Cupriavidus pauculus (Prokaryotes > Bacteria > Betaproteobacteria > Cupriavidus)
Projected from a reference pathway through KEGG orthologs, so not all of it need apply to this organism.
Class: Pathway map

[Valine/isoleucine biosynthesis, pyruvate => valine / 2-oxobutanoate => isoleucine (module M00019, complete in this genome)]
Step 1: Pyruvate => (S)-2-Acetolactate. (S)-2-Acetolactate + CO2 <=> 2 Pyruvate (R00226, EC 2.2.1.6). Catalysed by acetolactate synthase I/II/III large subunit: EHF44_13550, EHF44_17825, EHF44_20355, ilvB (EHF44_26250), EHF44_27470; acetolactate synthase I/III small subunit: ilvN (EHF44_17820).
Step 2: (S)-2-Acetolactate <=> 3-Hydroxy-3-methyl-2-oxobutanoic acid (R05071, EC 1.1.1.86). Catalysed by ketol-acid reductoisomerase: ilvC (EHF44_17815).
Step 3: 3-Hydroxy-3-methyl-2-oxobutanoic acid => (R)-2,3-Dihydroxy-3-methylbutanoate. (R)-2,3-Dihydroxy-3-methylbutanoate + NADP+ <=> 3-Hydroxy-3-methyl-2-oxobutanoic acid + NADPH + H+ (R04440, EC 1.1.1.86). Catalysed by ketol-acid reductoisomerase: ilvC.
  Alternative to steps 2-3: (S)-2-Acetolactate => (R)-2,3-Dihydroxy-3-methylbutanoate. (R)-2,3-Dihydroxy-3-methylbutanoate + NADP+ <=> (S)-2-Acetolactate + NADPH + H+ (R04439, EC 1.1.1.86). Catalysed by ketol-acid reductoisomerase: ilvC.
Step 4: (R)-2,3-Dihydroxy-3-methylbutanoate => 3-Methyl-2-oxobutanoic acid. (R)-2,3-Dihydroxy-3-methylbutanoate <=> 3-Methyl-2-oxobutanoic acid + H2O (R04441, EC 4.2.1.9). Catalysed by dihydroxy-acid dehydratase: ilvD (EHF44_08900), EHF44_24130.
Step 5: 3-Methyl-2-oxobutanoic acid <=> L-Valine. L-Valine + 2-Oxoglutarate <=> 3-Methyl-2-oxobutanoic acid + L-Glutamate (R01214, EC 2.6.1.42). Catalysed by branched-chain amino acid aminotransferase: EHF44_02960.
Step 6: New starting compound: 2-Oxobutanoate => (S)-2-Aceto-2-hydroxybutanoate. Pyruvate + 2-Oxobutanoate <=> (S)-2-Aceto-2-hydroxybutanoate + CO2 (R08648, EC 2.2.1.6). Catalysed by acetolactate synthase I/II/III large subunit: EHF44_13550, EHF44_17825, EHF44_20355, ilvB, EHF44_27470; acetolactate synthase I/III small subunit: ilvN.
Step 7: (S)-2-Aceto-2-hydroxybutanoate <=> (R)-3-Hydroxy-3-methyl-2-oxopentanoate (R05069, EC 1.1.1.86). Catalysed by ketol-acid reductoisomerase: ilvC.
Step 8: (R)-3-Hydroxy-3-methyl-2-oxopentanoate => (R)-2,3-Dihydroxy-3-methylpentanoate. (R)-2,3-Dihydroxy-3-methylpentanoate + NADP+ <=> (R)-3-Hydroxy-3-methyl-2-oxopentanoate + NADPH + H+ (R05068, EC 1.1.1.86). Catalysed by ketol-acid reductoisomerase: ilvC.
Step 9: (R)-2,3-Dihydroxy-3-methylpentanoate => (S)-3-Methyl-2-oxopentanoic acid. (R)-2,3-Dihydroxy-3-methylpentanoate <=> (S)-3-Methyl-2-oxopentanoic acid + H2O (R05070, EC 4.2.1.9). Catalysed by dihydroxy-acid dehydratase: ilvD, EHF44_24130.
Step 10: (S)-3-Methyl-2-oxopentanoic acid <=> L-Isoleucine. L-Isoleucine + 2-Oxoglutarate <=> (S)-3-Methyl-2-oxopentanoic acid + L-Glutamate (R02199, EC 2.6.1.42). Catalysed by branched-chain amino acid aminotransferase: EHF44_02960.

[Lysine biosynthesis, succinyl-DAP pathway, aspartate => lysine (module M00016, complete in this genome)]
Step 1: L-Aspartate => 4-Phospho-L-aspartate. ATP + L-Aspartate <=> ADP + 4-Phospho-L-aspartate (R00480, EC 2.7.2.4). Catalysed by aspartate kinase: EHF44_16525.
Step 2: 4-Phospho-L-aspartate => L-Aspartate 4-semialdehyde. L-Aspartate 4-semialdehyde + Orthophosphate + NADP+ <=> 4-Phospho-L-aspartate + NADPH + H+ (R02291, EC 1.2.1.11). Catalysed by aspartate-semialdehyde dehydrogenase: asd (EHF44_11010).
Step 3: L-Aspartate 4-semialdehyde => (2S,4S)-4-Hydroxy-2,3,4,5-tetrahydrodipicolinate. L-Aspartate 4-semialdehyde + Pyruvate <=> (2S,4S)-4-Hydroxy-2,3,4,5-tetrahydrodipicolinate + H2O (R10147, EC 4.3.3.7). Catalysed by 4-hydroxy-tetrahydrodipicolinate synthase: dapA (EHF44_08260), EHF44_17045.
Step 4: (2S,4S)-4-Hydroxy-2,3,4,5-tetrahydrodipicolinate => 2,3,4,5-Tetrahydrodipicolinate. 2,3,4,5-Tetrahydrodipicolinate + NAD+ + H2O <=> (2S,4S)-4-Hydroxy-2,3,4,5-tetrahydrodipicolinate + NADH + H+ (R04198, EC 1.17.1.8). Catalysed by 4-hydroxy-tetrahydrodipicolinate reductase: EHF44_08190. Alternatively: 2,3,4,5-Tetrahydrodipicolinate + NADP+ + H2O <=> (2S,4S)-4-Hydroxy-2,3,4,5-tetrahydrodipicolinate + NADPH + H+ (R04199, EC 1.17.1.8). Catalysed by 4-hydroxy-tetrahydrodipicolinate reductase: EHF44_08190.
Step 5: 2,3,4,5-Tetrahydrodipicolinate => N-Succinyl-2-L-amino-6-oxoheptanedioate. Succinyl-CoA + 2,3,4,5-Tetrahydrodipicolinate + H2O <=> CoA + N-Succinyl-2-L-amino-6-oxoheptanedioate (R04365, EC 2.3.1.117). Catalysed by 2,3,4,5-tetrahydropyridine-2,6-dicarboxylate N-succinyltransferase: dapD (EHF44_13100).
Step 6: N-Succinyl-2-L-amino-6-oxoheptanedioate => N-Succinyl-LL-2,6-diaminoheptanedioate. N-Succinyl-LL-2,6-diaminoheptanedioate + 2-Oxoglutarate <=> N-Succinyl-2-L-amino-6-oxoheptanedioate + L-Glutamate (R04475, EC 2.6.1.17). Catalysed by acetylornithine/N-succinyldiaminopimelate aminotransferase: EHF44_08725; N-succinyldiaminopimelate aminotransferase: EHF44_13105.
Step 7: N-Succinyl-LL-2,6-diaminoheptanedioate => LL-2,6-Diaminoheptanedioate. N-Succinyl-LL-2,6-diaminoheptanedioate + H2O <=> Succinate + LL-2,6-Diaminoheptanedioate (R02734, EC 3.5.1.18). Catalysed by succinyl-diaminopimelate desuccinylase: EHF44_13085.
Step 8: LL-2,6-Diaminoheptanedioate <=> meso-2,6-Diaminoheptanedioate (R02735, EC 5.1.1.7). Catalysed by diaminopimelate epimerase: EHF44_04635.
Step 9: meso-2,6-Diaminoheptanedioate => L-Lysine. meso-2,6-Diaminoheptanedioate <=> L-Lysine + CO2 (R00451, EC 4.1.1.20). Catalysed by diaminopimelate decarboxylase: lysA (EHF44_06900).

[Shikimate pathway, phosphoenolpyruvate + erythrose-4P => chorismate (module M00022, complete in this genome)]
Step 1: Phosphoenolpyruvate + D-Erythrose 4-phosphate => 2-Dehydro-3-deoxy-D-arabino-heptonate 7-phosphate. Phosphoenolpyruvate + D-Erythrose 4-phosphate + H2O <=> 2-Dehydro-3-deoxy-D-arabino-heptonate 7-phosphate + Orthophosphate (R01826, EC 2.5.1.54). Catalysed by 3-deoxy-7-phosphoheptulonate synthase: EHF44_17425, EHF44_19475.
Step 2: 2-Dehydro-3-deoxy-D-arabino-heptonate 7-phosphate => 3-Dehydroquinate. 2-Dehydro-3-deoxy-D-arabino-heptonate 7-phosphate <=> 3-Dehydroquinate + Orthophosphate (R03083, EC 4.2.3.4). Catalysed by 3-dehydroquinate synthase: EHF44_06950.
Step 3: 3-Dehydroquinate => 3-Dehydroshikimate. 3-Dehydroquinate <=> 3-Dehydroshikimate + H2O (R03084, EC 4.2.1.10). Catalysed by 3-dehydroquinate dehydratase II: aroQ (EHF44_08050).
Step 4: 3-Dehydroshikimate => Shikimate. Shikimate + NADP+ <=> 3-Dehydroshikimate + NADPH + H+ (R02413, EC 1.1.1.25). Catalysed by shikimate dehydrogenase: EHF44_08090.
Step 5: Shikimate => Shikimate 3-phosphate. ATP + Shikimate <=> ADP + Shikimate 3-phosphate (R02412, EC 2.7.1.71). Catalysed by shikimate kinase: EHF44_06945, EHF44_19590.
Step 6: Shikimate 3-phosphate => 5-O-(1-Carboxyvinyl)-3-phosphoshikimate. Phosphoenolpyruvate + Shikimate 3-phosphate <=> Orthophosphate + 5-O-(1-Carboxyvinyl)-3-phosphoshikimate (R03460, EC 2.5.1.19). Catalysed by 3-phosphoshikimate 1-carboxyvinyltransferase: aroA (EHF44_02030).
Step 7: 5-O-(1-Carboxyvinyl)-3-phosphoshikimate => Chorismate. 5-O-(1-Carboxyvinyl)-3-phosphoshikimate <=> Chorismate + Orthophosphate (R01714, EC 4.2.3.5). Catalysed by chorismate synthase: EHF44_15910.

[Histidine biosynthesis, PRPP => histidine (module M00026, complete in this genome)]
Step 1: 5-Phospho-alpha-D-ribose 1-diphosphate => 1-(5-Phospho-D-ribosyl)-ATP. 1-(5-Phospho-D-ribosyl)-ATP + Diphosphate <=> ATP + 5-Phospho-alpha-D-ribose 1-diphosphate (R01071, EC 2.4.2.17). Catalysed by ATP phosphoribosyltransferase: EHF44_07040; ATP phosphoribosyltransferase regulatory subunit: EHF44_12240.
Step 2: 1-(5-Phospho-D-ribosyl)-ATP => Phosphoribosyl-AMP. 1-(5-Phospho-D-ribosyl)-ATP + H2O <=> Phosphoribosyl-AMP + Diphosphate (R04035, EC 3.6.1.31). Catalysed by phosphoribosyl-ATP pyrophosphohydrolase: EHF44_07085.
Step 3: Phosphoribosyl-AMP => 5-(5-Phospho-D-ribosylaminoformimino)-1-(5-phosphoribosyl)-imidazole-4-carboxamide. Phosphoribosyl-AMP + H2O <=> 5-(5-Phospho-D-ribosylaminoformimino)-1-(5-phosphoribosyl)-imidazole-4-carboxamide (R04037, EC 3.5.4.19). Catalysed by phosphoribosyl-AMP cyclohydrolase: hisI (EHF44_07080).
Step 4: 5-(5-Phospho-D-ribosylaminoformimino)-1-(5-phosphoribosyl)-imidazole-4-carboxamide <=> N-(5'-Phospho-D-1'-ribulosylformimino)-5-amino-1-(5''-phospho-D-ribosyl)-4-imidazolecarboxamide (R04640, EC 5.3.1.16). Catalysed by phosphoribosylformimino-5-aminoimidazole carboxamide ribotide isomerase: hisA (EHF44_07070).
Step 5: N-(5'-Phospho-D-1'-ribulosylformimino)-5-amino-1-(5''-phospho-D-ribosyl)-4-imidazolecarboxamide => D-erythro-1-(Imidazol-4-yl)glycerol 3-phosphate. N-(5'-Phospho-D-1'-ribulosylformimino)-5-amino-1-(5''-phospho-D-ribosyl)-4-imidazolecarboxamide + L-Glutamine <=> D-erythro-1-(Imidazol-4-yl)glycerol 3-phosphate + 1-(5'-Phosphoribosyl)-5-amino-4-imidazolecarboxamide + L-Glutamate (R04558, EC 4.3.2.10). Catalysed by imidazole glycerol-phosphate synthase subunit HisF: hisF (EHF44_07075); imidazole glycerol-phosphate synthase subunit HisH: hisH (EHF44_07065).
Step 6: D-erythro-1-(Imidazol-4-yl)glycerol 3-phosphate => 3-(Imidazol-4-yl)-2-oxopropyl phosphate. D-erythro-1-(Imidazol-4-yl)glycerol 3-phosphate <=> 3-(Imidazol-4-yl)-2-oxopropyl phosphate + H2O (R03457, EC 4.2.1.19). Catalysed by imidazoleglycerol-phosphate dehydratase: hisB (EHF44_07055).
Step 7: 3-(Imidazol-4-yl)-2-oxopropyl phosphate => L-Histidinol phosphate. L-Histidinol phosphate + 2-Oxoglutarate <=> 3-(Imidazol-4-yl)-2-oxopropyl phosphate + L-Glutamate (R03243, EC 2.6.1.9). Catalysed by histidinol-phosphate aminotransferase: EHF44_02040, EHF44_07050.
Step 8: L-Histidinol phosphate => L-Histidinol. Reaction R03013. No gene is listed for this step.
Step 9: L-Histidinol => L-Histidinal. L-Histidinol + NAD+ <=> L-Histidinal + NADH + H+ (R03012, EC 1.1.1.23). Catalysed by histidinol dehydrogenase: hisD (EHF44_07045).
Step 10: L-Histidinal => L-Histidine. L-Histidinal + H2O + NAD+ <=> L-Histidine + NADH + H+ (R01163, EC 1.1.1.23). Catalysed by histidinol dehydrogenase: hisD.

[Tryptophan biosynthesis, chorismate => tryptophan (module M00023, complete in this genome)]
Step 1: Chorismate => Anthranilate. Chorismate + Ammonia <=> Anthranilate + Pyruvate + H2O (R00985, EC 4.1.3.27). Catalysed by anthranilate synthase component I: EHF44_07455; anthranilate synthase component II: EHF44_07450. Alternatively: Chorismate + L-Glutamine <=> Anthranilate + Pyruvate + L-Glutamate (R00986, EC 4.1.3.27). Catalysed by anthranilate synthase component I: EHF44_07455; anthranilate synthase component II: EHF44_07450.
Step 2: Anthranilate => N-(5-Phospho-D-ribosyl)anthranilate. N-(5-Phospho-D-ribosyl)anthranilate + Diphosphate <=> Anthranilate + 5-Phospho-alpha-D-ribose 1-diphosphate (R01073, EC 2.4.2.18). Catalysed by anthranilate phosphoribosyltransferase: trpD (EHF44_07445).
Step 3: N-(5-Phospho-D-ribosyl)anthranilate <=> 1-(2-Carboxyphenylamino)-1-deoxy-D-ribulose 5-phosphate (R03509, EC 5.3.1.24). Catalysed by phosphoribosylanthranilate isomerase: EHF44_11025.
Step 4: 1-(2-Carboxyphenylamino)-1-deoxy-D-ribulose 5-phosphate => Indoleglycerol phosphate. 1-(2-Carboxyphenylamino)-1-deoxy-D-ribulose 5-phosphate <=> Indoleglycerol phosphate + CO2 + H2O (R03508, EC 4.1.1.48). Catalysed by indole-3-glycerol phosphate synthase: trpC (EHF44_07440).
Step 5: Indoleglycerol phosphate => L-Tryptophan. L-Serine + Indoleglycerol phosphate <=> L-Tryptophan + D-Glyceraldehyde 3-phosphate + H2O (R02722, EC 4.2.1.20). Catalysed by tryptophan synthase alpha chain: EHF44_11040; tryptophan synthase beta chain: trpB (EHF44_11030).

[Ornithine biosynthesis, glutamate => ornithine (module M00028, complete in this genome)]
Step 1: L-Glutamate => N-Acetyl-L-glutamate. Acetyl-CoA + L-Glutamate <=> CoA + N-Acetyl-L-glutamate (R00259, EC 2.3.1.1). Catalysed by amino-acid N-acetyltransferase: EHF44_04450; glutamate N-acetyltransferase / amino-acid N-acetyltransferase: argJ (EHF44_07785); amino-acid N-acetyltransferase: EHF44_12415.
Step 2: N-Acetyl-L-glutamate => N-Acetyl-L-glutamate 5-phosphate. ATP + N-Acetyl-L-glutamate <=> ADP + N-Acetyl-L-glutamate 5-phosphate (R02649, EC 2.7.2.8). Catalysed by acetylglutamate kinase: argB (EHF44_04700).
Step 3: N-Acetyl-L-glutamate 5-phosphate => N-Acetyl-L-glutamate 5-semialdehyde. N-Acetyl-L-glutamate 5-semialdehyde + Orthophosphate + NADP+ <=> N-Acetyl-L-glutamate 5-phosphate + NADPH + H+ (R03443, EC 1.2.1.38). Catalysed by N-acetyl-gamma-glutamyl-phosphate reductase: argC (EHF44_04660), argC (EHF44_26080).
Step 4: N-Acetyl-L-glutamate 5-semialdehyde => N-Acetylornithine. N-Acetylornithine + 2-Oxoglutarate <=> N-Acetyl-L-glutamate 5-semialdehyde + L-Glutamate (R02283, EC 2.6.1.11). Catalysed by acetylornithine/N-succinyldiaminopimelate aminotransferase: EHF44_08725.
Step 5: N-Acetylornithine => L-Ornithine. N-Acetylornithine + H2O <=> Acetate + L-Ornithine (R00669, EC 3.5.1.16). Catalysed by acetylornithine deacetylase: argE (EHF44_15205). Alternatively: N-Acetylornithine + L-Glutamate <=> L-Ornithine + N-Acetyl-L-glutamate (R02282, EC 2.3.1.35). Catalysed by glutamate N-acetyltransferase / amino-acid N-acetyltransferase: argJ.

[Glycolysis, core module involving three-carbon compounds (module M00002, complete in this genome)]
Step 1: Glycerone phosphate <=> D-Glyceraldehyde 3-phosphate. D-Glyceraldehyde 3-phosphate <=> Glycerone phosphate (R01015, EC 5.3.1.1). Catalysed by triosephosphate isomerase (TIM): EHF44_17765.
Step 2: D-Glyceraldehyde 3-phosphate <=> 3-Phospho-D-glyceroyl phosphate. D-Glyceraldehyde 3-phosphate + Orthophosphate + NAD+ <=> 3-Phospho-D-glyceroyl phosphate + NADH + H+ (R01061, EC 1.2.1.12). Catalysed by glyceraldehyde 3-phosphate dehydrogenase (phosphorylating): gap (EHF44_08170).
Step 3: 3-Phospho-D-glyceroyl phosphate <=> 3-Phospho-D-glycerate. ATP + 3-Phospho-D-glycerate <=> ADP + 3-Phospho-D-glyceroyl phosphate (R01512, EC 2.7.2.3). Catalysed by phosphoglycerate kinase: EHF44_02920.
Step 4: 3-Phospho-D-glycerate <=> 2-Phospho-D-glycerate. 2-Phospho-D-glycerate <=> 3-Phospho-D-glycerate (R01518, EC 5.4.2.11). Catalysed by 2,3-bisphosphoglycerate-dependent phosphoglycerate mutase: EHF44_04125; 2,3-bisphosphoglycerate-dependent phosphoglycerate mutase: EHF44_03295.
Step 5: 2-Phospho-D-glycerate <=> Phosphoenolpyruvate. 2-Phospho-D-glycerate <=> Phosphoenolpyruvate + H2O (R00658, EC 4.2.1.11). Catalysed by enolase 1/2/3: EHF44_17110.
Step 6: Phosphoenolpyruvate => Pyruvate. ATP + Pyruvate <=> ADP + Phosphoenolpyruvate (R00200, EC 2.7.1.40). Catalysed by pyruvate kinase: pyk (EHF44_02915), pyk (EHF44_06150).

[Threonine biosynthesis, aspartate => homoserine => threonine (module M00018, complete in this genome)]
Step 1: L-Aspartate => 4-Phospho-L-aspartate. Reaction R00480 (EHF44_16525), as in step 1 of module M00016.
Step 2: 4-Phospho-L-aspartate => L-Aspartate 4-semialdehyde. Reaction R02291 (asd), as in step 2 of module M00016.
Step 3: L-Aspartate 4-semialdehyde => L-Homoserine. L-Homoserine + NAD+ <=> L-Aspartate 4-semialdehyde + NADH + H+ (R01773, EC 1.1.1.3). Catalysed by homoserine dehydrogenase: EHF44_12770. Alternatively: L-Homoserine + NADP+ <=> L-Aspartate 4-semialdehyde + NADPH + H+ (R01775, EC 1.1.1.3). Catalysed by homoserine dehydrogenase: EHF44_12770.
Step 4: L-Homoserine => O-Phospho-L-homoserine. ATP + L-Homoserine <=> ADP + O-Phospho-L-homoserine (R01771, EC 2.7.1.39). Catalysed by homoserine kinase type II: EHF44_09885.
Step 5: O-Phospho-L-homoserine => L-Threonine. O-Phospho-L-homoserine + H2O <=> L-Threonine + Orthophosphate (R01466, EC 4.2.3.1). Catalysed by threonine synthase: EHF44_12775.

[Pentose phosphate pathway, non-oxidative phase, fructose-6P => ribose-5P (module M00007, complete in this genome)]
Step 1: D-Fructose 6-phosphate + D-Glyceraldehyde 3-phosphate <=> D-Erythrose 4-phosphate + D-Xylulose 5-phosphate (R01067, EC 2.2.1.1). Catalysed by transketolase: tkt (EHF44_08165), EHF44_27375, EHF44_27380.
Step 2: D-Erythrose 4-phosphate + D-Fructose 6-phosphate <=> Sedoheptulose 7-phosphate + D-Glyceraldehyde 3-phosphate. Sedoheptulose 7-phosphate + D-Glyceraldehyde 3-phosphate <=> D-Erythrose 4-phosphate + D-Fructose 6-phosphate (R08575, EC 2.2.1.2). Catalysed by transaldolase: tal (EHF44_12285).
Step 3: Sedoheptulose 7-phosphate + D-Glyceraldehyde 3-phosphate <=> D-Ribose 5-phosphate + D-Xylulose 5-phosphate (R01641, EC 2.2.1.1). Catalysed by transketolase: tkt, EHF44_27375, EHF44_27380.
Step 4: D-Xylulose 5-phosphate <=> D-Ribulose 5-phosphate. D-Ribulose 5-phosphate <=> D-Xylulose 5-phosphate (R01529, EC 5.1.3.1). Catalysed by ribulose-phosphate 3-epimerase: EHF44_07465.
Step 5: D-Ribulose 5-phosphate <=> D-Ribose 5-phosphate. D-Ribose 5-phosphate <=> D-Ribulose 5-phosphate (R01056, EC 5.3.1.6). Catalysed by ribose 5-phosphate isomerase A: rpiA (EHF44_12290).

[Serine biosynthesis, glycerate-3P => serine (module M00020, complete in this genome)]
Step 1: 3-Phospho-D-glycerate <=> 3-Phosphonooxypyruvate. 3-Phospho-D-glycerate + NAD+ <=> 3-Phosphonooxypyruvate + NADH + H+ (R01513, EC 1.1.1.95). Catalysed by D-3-phosphoglycerate dehydrogenase / 2-oxoglutarate reductase: EHF44_05550, EHF44_18860, EHF44_26495, EHF44_27665.
Step 2: 3-Phosphonooxypyruvate <=> O-Phospho-L-serine. O-Phospho-L-serine + 2-Oxoglutarate <=> 3-Phosphonooxypyruvate + L-Glutamate (R04173, EC 2.6.1.52). Catalysed by phosphoserine aminotransferase: serC (EHF44_02050).
Step 3: O-Phospho-L-serine => L-Serine. O-Phospho-L-serine + H2O <=> L-Serine + Orthophosphate (R00582, EC 3.1.3.3). Catalysed by phosphoserine phosphatase: serB (EHF44_15210).

[Phenylalanine biosynthesis, chorismate => phenylpyruvate => phenylalanine (module M00024, complete in this genome)]
Step 1: Chorismate <=> Prephenate (R01715, EC 5.4.99.5). Catalysed by chorismate mutase / prephenate dehydratase: pheA (EHF44_02045).
Step 2: Prephenate => Phenylpyruvate. Prephenate <=> Phenylpyruvate + H2O + CO2 (R01373, EC 4.2.1.51). Catalysed by chorismate mutase / prephenate dehydratase: pheA.
Step 3: Phenylpyruvate => L-Phenylalanine. L-Phenylalanine + 2-Oxoglutarate <=> Phenylpyruvate + L-Glutamate (R00694, EC 2.6.1.1, 2.6.1.57, 2.6.1.9). Catalysed by aspartate aminotransferase: EHF44_27710; histidinol-phosphate aminotransferase: EHF44_02040, EHF44_07050; aromatic-amino-acid transaminase: EHF44_17280, EHF44_24720.

[Tyrosine biosynthesis, chorismate => HPP => tyrosine (module M00025, complete in this genome)]
Step 1: Chorismate => Prephenate. Reaction R01715 (pheA), as in step 1 of module M00024.
Step 2: Prephenate => 3-(4-Hydroxyphenyl)pyruvate. Prephenate + NAD+ <=> 3-(4-Hydroxyphenyl)pyruvate + CO2 + NADH + H+ (R01728, EC 1.3.1.12). Catalysed by prephenate dehydrogenase: EHF44_02035.
Step 3: 3-(4-Hydroxyphenyl)pyruvate => L-Tyrosine. L-Tyrosine + 2-Oxoglutarate <=> 3-(4-Hydroxyphenyl)pyruvate + L-Glutamate (R00734, EC 2.6.1.1, 2.6.1.57, 2.6.1.9). Catalysed by aspartate aminotransferase: EHF44_27710; histidinol-phosphate aminotransferase: EHF44_02040, EHF44_07050; aromatic-amino-acid transaminase: EHF44_17280, EHF44_24720.

[Citrate cycle, first carbon oxidation, oxaloacetate => 2-oxoglutarate (module M00010, complete in this genome)]
Step 1: Oxaloacetate + Acetyl-CoA => Citrate. Citrate + CoA <=> Acetyl-CoA + H2O + Oxaloacetate (R00351, EC 2.3.3.1, 2.3.3.5). Catalysed by citrate synthase: gltA (EHF44_10960), EHF44_14660, EHF44_19275; 2-methylcitrate synthase: EHF44_13395.
Step 2: Citrate => Isocitrate. Citrate <=> cis-Aconitate + H2O (R01325, EC 4.2.1.3). Catalysed by aconitate hydratase: acnA (EHF44_10910); aconitate hydratase 2 / 2-methylisocitrate dehydratase: acnB (EHF44_23505). Then: Isocitrate <=> cis-Aconitate + H2O (R01900, EC 4.2.1.3). Catalysed by aconitate hydratase: acnA; aconitate hydratase 2 / 2-methylisocitrate dehydratase: acnB. Alternatively: Citrate <=> Isocitrate (R01324, EC 4.2.1.3). Catalysed by aconitate hydratase: acnA; aconitate hydratase 2 / 2-methylisocitrate dehydratase: acnB.
Step 3: Isocitrate => 2-Oxoglutarate. Isocitrate + NADP+ <=> Oxalosuccinate + NADPH + H+ (R01899, EC 1.1.1.42). Catalysed by isocitrate dehydrogenase: EHF44_08575, EHF44_22915. Then: Oxalosuccinate <=> 2-Oxoglutarate + CO2 (R00268, EC 1.1.1.42). Catalysed by isocitrate dehydrogenase: EHF44_08575, EHF44_22915. Alternatively: Isocitrate + NADP+ <=> 2-Oxoglutarate + CO2 + NADPH + H+ (R00267, EC 1.1.1.42). Catalysed by isocitrate dehydrogenase: EHF44_08575, EHF44_22915.

[Proline biosynthesis, glutamate => proline (module M00015, complete in this genome)]
Step 1: L-Glutamate => L-Glutamyl 5-phosphate. ATP + L-Glutamate <=> ADP + L-Glutamyl 5-phosphate (R00239, EC 2.7.2.11). Catalysed by glutamate 5-kinase: EHF44_07865.
Step 2: L-Glutamyl 5-phosphate => L-Glutamate 5-semialdehyde. L-Glutamate 5-semialdehyde + Orthophosphate + NADP+ <=> L-Glutamyl 5-phosphate + NADPH + H+ (R03313, EC 1.2.1.41). Catalysed by glutamate-5-semialdehyde dehydrogenase: EHF44_08210.
Step 3: L-Glutamate 5-semialdehyde => (S)-1-Pyrroline-5-carboxylate. L-Glutamate 5-semialdehyde <=> (S)-1-Pyrroline-5-carboxylate + H2O (R03314). Non-enzymatic.
Step 4: (S)-1-Pyrroline-5-carboxylate => L-Proline. L-Proline + NADP+ <=> (S)-1-Pyrroline-5-carboxylate + NADPH + H+ (R01251, EC 1.5.1.2). Catalysed by pyrroline-5-carboxylate reductase: EHF44_08370.

[Arginine biosynthesis, ornithine => arginine (module M00844, complete in this genome)]
Step 1: Carbamoyl phosphate + L-Ornithine => L-Citrulline. Carbamoyl phosphate + L-Ornithine <=> Orthophosphate + L-Citrulline (R01398, EC 2.1.3.3). Catalysed by ornithine carbamoyltransferase: argF (EHF44_08540).
Step 2: L-Citrulline + L-Aspartate => N-(L-Arginino)succinate. ATP + L-Citrulline + L-Aspartate <=> AMP + Diphosphate + N-(L-Arginino)succinate (R01954, EC 6.3.4.5). Catalysed by argininosuccinate synthase: EHF44_22335.
Step 3: N-(L-Arginino)succinate => L-Arginine + Fumarate. N-(L-Arginino)succinate <=> Fumarate + L-Arginine (R01086, EC 4.3.2.1). Catalysed by argininosuccinate lyase: argH (EHF44_09110), argH (EHF44_26450).

[Methionine biosynthesis, aspartate => homoserine => methionine (module M00017, partly present)]
Step 1: L-Aspartate => 4-Phospho-L-aspartate. Reaction R00480 (EHF44_16525), as in step 1 of module M00016.
Step 2: 4-Phospho-L-aspartate => L-Aspartate 4-semialdehyde. Reaction R02291 (asd), as in step 2 of module M00016.
Step 3: L-Aspartate 4-semialdehyde => L-Homoserine. Reaction R01773 (EHF44_12770), as in step 3 of module M00018. Alternatively: Reaction R01775 (EHF44_12770), as in step 3 of module M00018.
Step 4: L-Homoserine => O-Succinyl-L-homoserine. Succinyl-CoA + L-Homoserine <=> CoA + O-Succinyl-L-homoserine (R01777, EC 2.3.1.46). Catalysed by homoserine O-acetyltransferase/O-succinyltransferase: EHF44_04685.
Step 5: O-Succinyl-L-homoserine => L-Cystathionine. Reaction R03260. No gene is listed for this step.
Step 6: From the product of step 3: L-Homoserine => O-Phospho-L-homoserine. Reaction R01771 (EHF44_09885), as in step 4 of module M00018.
Step 7: O-Phospho-L-homoserine => L-Cystathionine. Reaction R13363. No gene is listed for this step.
Step 8: L-Cystathionine => L-Homocysteine. L-Cystathionine + H2O <=> L-Homocysteine + Ammonia + Pyruvate (R01286, EC 4.4.1.13). Catalysed by cysteine-S-conjugate beta-lyase: EHF44_15230, metC (EHF44_24255).
Step 9: L-Homocysteine => L-Methionine. 5-Methyltetrahydrofolate + L-Homocysteine <=> Tetrahydrofolate + L-Methionine (R00946, EC 2.1.1.13). Catalysed by 5-methyltetrahydrofolate--homocysteine methyltransferase: EHF44_04965, EHF44_04970. Alternatively: 5-Methyltetrahydropteroyltri-L-glutamate + L-Homocysteine <=> Tetrahydropteroyltri-L-glutamate + L-Methionine (R04405, EC 2.1.1.14). Catalysed by 5-methyltetrahydropteroyltriglutamate--homocysteine methyltransferase: EHF44_18280.

[Isoleucine biosynthesis, pyruvate => 2-oxobutanoate (module M00535, partly present)]
Step 1: Pyruvate => (R)-2-Methylmalate. Reaction R07399. No gene is listed for this step.
Step 2: (R)-2-Methylmalate => 2-Methylmaleate. (R)-2-Methylmalate <=> 2-Methylmaleate + H2O (R03896, EC 4.2.1.35). Catalysed by 3-isopropylmalate/(R)-2-methylmalate dehydratase large subunit: leuC (EHF44_10990), leuC (EHF44_20835), EHF44_22015, EHF44_24140, leuC (EHF44_27335); 3-isopropylmalate/(R)-2-methylmalate dehydratase small subunit: leuD (EHF44_11000), leuD (EHF44_20830), EHF44_22010, EHF44_24145, leuD (EHF44_27340).
Step 3: 2-Methylmaleate => D-erythro-3-Methylmalate. 2-Methylmaleate + H2O <=> D-erythro-3-Methylmalate (R03898, EC 4.2.1.35). Catalysed by 3-isopropylmalate/(R)-2-methylmalate dehydratase large subunit: leuC, EHF44_22015, EHF44_24140; 3-isopropylmalate/(R)-2-methylmalate dehydratase small subunit: leuD, EHF44_22010, EHF44_24145.
Step 4: D-erythro-3-Methylmalate => 2-Oxobutanoate. 2-Oxobutanoate + CO2 + NADH + H+ <=> D-erythro-3-Methylmalate + NAD+ (R00994, EC 1.1.1.85). Catalysed by 3-isopropylmalate dehydrogenase: leuB (EHF44_11005).

[Further reactions]
  N-Acetyl-L-citrulline => L-Citrulline. N-Acetyl-L-citrulline + H2O <=> Acetate + L-Citrulline (R09107, EC 3.5.1.16). Catalysed by acetylornithine deacetylase: argE.
  L-Threonine => 2-Oxobutanoate. L-Threonine <=> 2-Oxobutanoate + Ammonia (R00996, EC 4.3.1.19). Catalysed by threonine dehydratase: ilvA (EHF44_03620), EHF44_27645.
  L-Methionine => S-Adenosyl-L-methionine. Orthophosphate + Diphosphate + S-Adenosyl-L-methionine <=> ATP + L-Methionine + H2O (R00177, EC 2.5.1.6). Catalysed by S-adenosylmethionine synthetase: EHF44_04620.
  S-Adenosyl-L-homocysteine => S-Ribosyl-L-homocysteine. S-Adenosyl-L-homocysteine + H2O <=> S-Ribosyl-L-homocysteine + Adenine (R00194, EC 3.2.2.9). Catalysed by adenosylhomocysteine nucleosidase: EHF44_07360.
  L-Arginine => L-Ornithine + Urea. L-Arginine + H2O <=> L-Ornithine + Urea (R00551, EC 3.5.3.1). Catalysed by arginase: rocF (EHF44_20160).
  D-Fructose 1,6-bisphosphate <=> D-Glyceraldehyde 3-phosphate. D-Fructose 1,6-bisphosphate <=> Glycerone phosphate + D-Glyceraldehyde 3-phosphate (R01068, EC 4.1.2.13). Catalysed by fructose-bisphosphate aldolase, class II: EHF44_02910.
  Prephenate => L-Arogenate. Oxaloacetate + L-Arogenate <=> L-Aspartate + Prephenate (R01731, EC 2.6.1.57). Catalysed by aromatic-amino-acid transaminase: EHF44_17280, EHF44_24720.
  L-Arogenate => L-Phenylalanine. L-Arogenate <=> L-Phenylalanine + H2O + CO2 (R00691, EC 4.2.1.51). Catalysed by chorismate mutase / prephenate dehydratase: pheA.
  L-Serine => O-Acetyl-L-serine. L-Serine + Acetyl-CoA <=> O-Acetyl-L-serine + CoA (R00586, EC 2.3.1.30). Catalysed by serine O-acetyltransferase: cysE (EHF44_16570).
  D-Ribose 5-phosphate => 5-Phospho-alpha-D-ribose 1-diphosphate. ATP + D-Ribose 5-phosphate <=> AMP + 5-Phospho-alpha-D-ribose 1-diphosphate (R01049, EC 2.7.6.1). Catalysed by ribose-phosphate pyrophosphokinase: EHF44_03930.
  3-Methyl-2-oxobutanoic acid => alpha-Isopropylmalate. alpha-Isopropylmalate + CoA <=> Acetyl-CoA + 3-Methyl-2-oxobutanoic acid + H2O (R01213, EC 2.3.3.13). Catalysed by 2-isopropylmalate synthase: EHF44_17795, leuA (EHF44_22120).
  alpha-Isopropylmalate => (2R,3S)-3-Isopropylmalate. (2R,3S)-3-Isopropylmalate <=> alpha-Isopropylmalate (R10170, EC 4.2.1.33). Catalysed by 3-isopropylmalate/(R)-2-methylmalate dehydratase large subunit: leuC, EHF44_22015, EHF44_24140; 3-isopropylmalate/(R)-2-methylmalate dehydratase small subunit: leuD, EHF44_22010, EHF44_24145.
  (2R,3S)-3-Isopropylmalate => 4-Methyl-2-oxopentanoate. (2R,3S)-3-Isopropylmalate + NAD+ <=> 4-Methyl-2-oxopentanoate + CO2 + NADH + H+ (R10052, EC 1.1.1.85). Catalysed by 3-isopropylmalate dehydrogenase: leuB.
  L-Aspartate <=> Oxaloacetate. L-Aspartate + 2-Oxoglutarate <=> Oxaloacetate + L-Glutamate (R00355, EC 2.6.1.1). Catalysed by aspartate aminotransferase: EHF44_27710.
  L-Aspartate => L-Alanine. L-Aspartate <=> L-Alanine + CO2 (R00397, EC 4.1.1.12). Catalysed by aspartate 4-decarboxylase: EHF44_03735, EHF44_08790.
  L-Glutamine => L-Glutamate. 2 L-Glutamate + NADP+ <=> L-Glutamine + 2-Oxoglutarate + NADPH + H+ (R00114, EC 1.4.1.13). Catalysed by glutamate synthase (NADPH) large chain: EHF44_06965; glutamate synthase (NADPH) small chain: EHF44_06970.
  L-Threonine <=> Glycine. L-Threonine <=> Glycine + Acetaldehyde (R00751, EC 4.1.2.48). Catalysed by threonine aldolase: EHF44_09850.
  Glycine <=> L-Serine. 5,10-Methylenetetrahydrofolate + Glycine + H2O <=> Tetrahydrofolate + L-Serine (R00945, EC 2.1.2.1). Catalysed by glycine hydroxymethyltransferase: EHF44_09535.
  L-Serine => Pyruvate. L-Serine <=> Pyruvate + Ammonia (R00220, EC 4.3.1.17, 4.3.1.19). Catalysed by L-serine dehydratase: EHF44_06045; threonine dehydratase: ilvA, EHF44_27645.
  L-Ornithine => L-Proline. L-Ornithine <=> L-Proline + Ammonia (R00671, EC 4.3.1.12). Catalysed by ornithine cyclodeaminase: EHF44_02455, EHF44_14210.
  2-Oxoglutarate <=> L-Glutamate. L-Alanine + 2-Oxoglutarate <=> Pyruvate + L-Glutamate (R00258, EC 2.6.1.2). Catalysed by alanine-synthesizing transaminase: EHF44_12765.
  (S)-1-Pyrroline-5-carboxylate => L-Proline. L-Proline + NAD+ <=> (S)-1-Pyrroline-5-carboxylate + NADH + H+ (R01248, EC 1.5.1.2). Catalysed by pyrroline-5-carboxylate reductase: EHF44_08370.
  L-Phenylalanine => L-Tyrosine. Tetrahydrobiopterin + L-Phenylalanine + Oxygen <=> Dihydrobiopterin + L-Tyrosine + H2O (R01795, EC 1.14.16.1). Catalysed by phenylalanine-4-hydroxylase: EHF44_05795.
  O-Acetyl-L-serine => S-Sulfo-L-cysteine. O-Acetyl-L-serine + Thiosulfate <=> S-Sulfo-L-cysteine + Acetate (R03132, EC 2.5.1.144). Catalysed by S-sulfo-L-cysteine synthase (O-acetyl-L-serine-dependent): cysM (EHF44_01970).
  L-Histidinol => L-Histidine. L-Histidinol + 2 NAD+ + H2O <=> L-Histidine + 2 NADH + 2 H+ (R01158, EC 1.1.1.23). Catalysed by histidinol dehydrogenase: hisD.
  L-Leucine <=> 4-Methyl-2-oxopentanoate. L-Leucine + 2-Oxoglutarate <=> 4-Methyl-2-oxopentanoate + L-Glutamate (R01090, EC 2.6.1.42). Catalysed by branched-chain amino acid aminotransferase: EHF44_02960.

[Modules complete in this genome]
  Valine/isoleucine biosynthesis, pyruvate => valine / 2-oxobutanoate => isoleucine (M00019)
  Serine biosynthesis, glycerate-3P => serine (M00020)
  Shikimate pathway, phosphoenolpyruvate + erythrose-4P => chorismate (M00022)
  Tryptophan biosynthesis, chorismate => tryptophan (M00023)
  Phenylalanine biosynthesis, chorismate => phenylpyruvate => phenylalanine (M00024)
  Tyrosine biosynthesis, chorismate => HPP => tyrosine (M00025)
  Histidine biosynthesis, PRPP => histidine (M00026)
  Ornithine biosynthesis, glutamate => ornithine (M00028)
  Citrate cycle, first carbon oxidation, oxaloacetate => 2-oxoglutarate (M00010)
  Glycolysis, core module involving three-carbon compounds (M00002)
  PRPP biosynthesis, ribose-5P => PRPP (M00005)
  Pentose phosphate pathway, non-oxidative phase, fructose-6P => ribose-5P (M00007)
  Proline biosynthesis, glutamate => proline (M00015)
  Lysine biosynthesis, succinyl-DAP pathway, aspartate => lysine (M00016)
  Threonine biosynthesis, aspartate => homoserine => threonine (M00018)
  Isoleucine biosynthesis, threonine => 2-oxobutanoate => isoleucine (M00570)
  Leucine biosynthesis, 2-oxoisovalerate => 2-oxoisocaproate (M00432)
  Arginine biosynthesis, ornithine => arginine (M00844)
